# Carbapenem biosynthesis - Cutibacterium acnes TypeIA2 P.acn33
KEGG pathway paz00332
Organism: Cutibacterium acnes TypeIA2 P.acn33 (Prokaryotes > Bacteria > Actinomycetota > Cutibacterium)
Derived from the reference map by orthology, which does not show that the pathway is active here.
Class: Metabolism > Biosynthesis of other secondary metabolites

[Reactions]
* L-Glutamate => L-Glutamyl 5-phosphate. ATP + L-Glutamate <=> ADP + L-Glutamyl 5-phosphate (R00239, EC 2.7.2.11). Catalysed by glutamate 5-kinase: TIA2EST2_04110.
* L-Glutamyl 5-phosphate => L-Glutamate 5-semialdehyde. L-Glutamate 5-semialdehyde + Orthophosphate + NADP+ <=> L-Glutamyl 5-phosphate + NADPH + H+ (R03313, EC 1.2.1.41). Catalysed by glutamate-5-semialdehyde dehydrogenase: TIA2EST2_04115.
